Lightreactions in an organism or community that the file does not name
Subsystem of Model Exported from COBRA Toolbox (emilpaulitz/PCM), a genome-scale metabolic model of an organism or community that the file does not name. It holds 34 reactions and 69 genes.

1. ATPase_h, EC 3.6.3.14
   Adenosine 5-diphosphate [chloroplast] + Orthophosphate [chloroplast] + 4 H+, proton [thylakoidLumen] + 0.00463818 prot_G01572 [chloroplast] + 0.032 prot_G01574 [chloroplast] + 0.0328775 prot_G01583 [chloroplast] + 0.0162728 prot_G01599 [chloroplast] + 0.00481268 prot_G01602 [chloroplast] + 0.0149979 prot_P56759 [chloroplast] → H2O, water [chloroplast] + Adenosine 5-triphosphate [chloroplast] + 3 H+, proton [chloroplast]
   Genes: ATShahdara_CG10100 and ATShahdara_CG10110 and ATShahdara_CG10250 and ATShahdara_CG10260 and ATShahdara_CG10270 and AtCg00130
   Rhea 13065, 13066; KEGG R00086; MetaNetX MNXR153054

2. ATPase (reversible) (ATPase_h_REV), EC 3.6.3.14
   H2O, water [chloroplast] + Adenosine 5-triphosphate [chloroplast] + 3 H+, proton [chloroplast] + 0.00463818 prot_G01572 [chloroplast] + 0.032 prot_G01574 [chloroplast] + 0.0328775 prot_G01583 [chloroplast] + 0.0162728 prot_G01599 [chloroplast] + 0.00481268 prot_G01602 [chloroplast] + 0.0149979 prot_P56759 [chloroplast] → Adenosine 5-diphosphate [chloroplast] + Orthophosphate [chloroplast] + 4 H+, proton [thylakoidLumen]
   Genes: ATShahdara_CG10100 and ATShahdara_CG10110 and ATShahdara_CG10250 and ATShahdara_CG10260 and ATShahdara_CG10270 and AtCg00130
   Rhea 13065, 13066; KEGG R00086; MetaNetX MNXR153054

3. ATP phosphohydrolase (NGAM_h), EC 3.6.1.5, 3.6.1.8, 3.6.1.15, 3.6.1.-, 7.1.2.2
   H2O, water + Adenosine 5-triphosphate + 0.331164 prot_G00218 + 0.324491 prot_G01232 → Adenosine 5-diphosphate + Orthophosphate + H+, proton  (chloroplast)
   Genes: ATShahdara_1G28510 and ATShahdara_5G64730

4. ferredoxin---quinone oxidoreductase (H+-translocating); NDH-1L complex; 7.1.1.10 (NDH_h_EXP_1), EC 7.1.1.-
   6 H+, proton [chloroplast] + 2 Reduced ferredoxin [chloroplast] + Plastoquinone-9 [chloroplast] + 0.0342423 prot_G01598 [chloroplast] → 4 H+, proton [thylakoidLumen] + 2 Oxidized ferredoxin [chloroplast] + Plastoquinol-9 [chloroplast]
   Genes: ATShahdara_CG10080
   Note: 10.7554/eLife.49305

5. photosystem I (PSI_h_EXP_1), EC 1.97.1.12
   Oxidized ferredoxin + Photon + Reduced plastocyanin + 0.00779213 prot_G00166 + 0.0102082 prot_G00210 + 0.00905254 prot_G00225 + 0.0144818 prot_G00245 + 0.0133628 prot_G00297 + 0.00908125 prot_G00388 + 0.00900086 prot_G00529 + 0.0110078 prot_G00567 + 0.0137037 prot_G01132 + 0.0110085 prot_G01423 + 0.0496691 prot_G01585 + 0.0500043 prot_G01592 + 0.00296727 prot_P56768 + 0.00359532 prot_P56769 + 0.00648722 prot_P62090 → Reduced ferredoxin + Oxidized plastocyanin  (chloroplast)
   Genes: ATShahdara_CG10040 and ATShahdara_CG10050 and ATShahdara_1G12040 and ATShahdara_1G17110 and ATShahdara_1G37090 and ATShahdara_1G38010 and ATShahdara_1G47770 and ATShahdara_1G51000 and ATShahdara_2G19630 and ATShahdara_2G44720 and ATShahdara_4G19740 and ATShahdara_5G62500 and AtCg00510 and AtCg00630 and AtCg01060
   KEGG R09542; MetaNetX MNXR112961

6. ferredoxin---quinone oxidoreductase (H+-translocating); NDH-1L complex; 7.1.1.10 (NDH_h_EXP_10), EC 7.1.1.-
   6 H+, proton [chloroplast] + 2 Reduced ferredoxin [chloroplast] + Plastoquinone-9 [chloroplast] + 3.88277 prot_G00668 [chloroplast] → 4 H+, proton [thylakoidLumen] + 2 Oxidized ferredoxin [chloroplast] + Plastoquinol-9 [chloroplast]
   Genes: ATShahdara_3G10510
   Note: 10.7554/eLife.49305

7. photosystem I (PSI_h_EXP_2), EC 1.97.1.12
   Oxidized ferredoxin + Photon + Reduced plastocyanin + 0.00779213 prot_G00166 + 0.0102082 prot_G00210 + 0.00905254 prot_G00225 + 0.0144818 prot_G00245 + 0.0133628 prot_G00297 + 0.00900086 prot_G00529 + 0.0110078 prot_G00567 + 0.00904034 prot_G00832 + 0.0137037 prot_G01132 + 0.0110085 prot_G01423 + 0.0496691 prot_G01585 + 0.0500043 prot_G01592 + 0.00296727 prot_P56768 + 0.00359532 prot_P56769 + 0.00648722 prot_P62090 → Reduced ferredoxin + Oxidized plastocyanin  (chloroplast)
   Genes: ATShahdara_CG10040 and ATShahdara_CG10050 and ATShahdara_1G12040 and ATShahdara_1G17110 and ATShahdara_1G37090 and ATShahdara_1G38010 and ATShahdara_1G51000 and ATShahdara_2G19630 and ATShahdara_2G44720 and ATShahdara_3G25350 and ATShahdara_4G19740 and ATShahdara_5G62500 and AtCg00510 and AtCg00630 and AtCg01060
   KEGG R09542; MetaNetX MNXR112961

8. ferredoxin---quinone oxidoreductase (H+-translocating); NDH-1L complex; 7.1.1.10 (NDH_h_EXP_11), EC 7.1.1.-
   6 H+, proton [chloroplast] + 2 Reduced ferredoxin [chloroplast] + Plastoquinone-9 [chloroplast] + 0.182257 prot_G00829 [chloroplast] → 4 H+, proton [thylakoidLumen] + 2 Oxidized ferredoxin [chloroplast] + Plastoquinol-9 [chloroplast]
   Genes: ATShahdara_3G25470
   Note: 10.7554/eLife.49305

9. photosystem I (PSI_h_EXP_3), EC 1.97.1.12
   Oxidized ferredoxin + Photon + Reduced plastocyanin + 0.00779213 prot_G00166 + 0.0102082 prot_G00210 + 0.00905254 prot_G00225 + 0.0144818 prot_G00245 + 0.0133628 prot_G00297 + 0.00908125 prot_G00388 + 0.0110078 prot_G00567 + 0.0137037 prot_G01132 + 0.00888745 prot_G01192 + 0.0110085 prot_G01423 + 0.0496691 prot_G01585 + 0.0500043 prot_G01592 + 0.00296727 prot_P56768 + 0.00359532 prot_P56769 + 0.00648722 prot_P62090 → Reduced ferredoxin + Oxidized plastocyanin  (chloroplast)
   Genes: ATShahdara_CG10040 and ATShahdara_CG10050 and ATShahdara_1G12040 and ATShahdara_1G17110 and ATShahdara_1G37090 and ATShahdara_1G38010 and ATShahdara_1G47770 and ATShahdara_1G51000 and ATShahdara_2G44720 and ATShahdara_4G19740 and ATShahdara_4G35780 and ATShahdara_5G62500 and AtCg00510 and AtCg00630 and AtCg01060
   KEGG R09542; MetaNetX MNXR112961

10. ferredoxin---quinone oxidoreductase (H+-translocating); NDH-1L complex; 7.1.1.10 (NDH_h_EXP_12), EC 7.1.1.-
   6 H+, proton [chloroplast] + 2 Reduced ferredoxin [chloroplast] + Plastoquinone-9 [chloroplast] + 13.7115 prot_G01140 [chloroplast] → 4 H+, proton [thylakoidLumen] + 2 Oxidized ferredoxin [chloroplast] + Plastoquinol-9 [chloroplast]
   Genes: ATShahdara_4G44880
   Note: 10.7554/eLife.49305

11. photosystem I (PSI_h_EXP_4), EC 1.97.1.12
   Oxidized ferredoxin + Photon + Reduced plastocyanin + 0.00779213 prot_G00166 + 0.0102082 prot_G00210 + 0.00905254 prot_G00225 + 0.0144818 prot_G00245 + 0.00908125 prot_G00388 + 0.00900086 prot_G00529 + 0.0110078 prot_G00567 + 0.0137037 prot_G01132 + 0.01352 prot_G01179 + 0.0110085 prot_G01423 + 0.0496691 prot_G01585 + 0.0500043 prot_G01592 + 0.00296727 prot_P56768 + 0.00359532 prot_P56769 + 0.00648722 prot_P62090 → Reduced ferredoxin + Oxidized plastocyanin  (chloroplast)
   Genes: ATShahdara_CG10040 and ATShahdara_CG10050 and ATShahdara_1G17110 and ATShahdara_1G37090 and ATShahdara_1G38010 and ATShahdara_1G47770 and ATShahdara_1G51000 and ATShahdara_2G19630 and ATShahdara_2G44720 and ATShahdara_4G13000 and ATShahdara_4G19740 and ATShahdara_5G62500 and AtCg00510 and AtCg00630 and AtCg01060
   KEGG R09542; MetaNetX MNXR112961

12. ferredoxin---quinone oxidoreductase (H+-translocating); NDH-1L complex; 7.1.1.10 (NDH_h_EXP_13), EC 7.1.1.-
   6 H+, proton [chloroplast] + 2 Reduced ferredoxin [chloroplast] + Plastoquinone-9 [chloroplast] + 145.931 prot_G01196 [chloroplast] → 4 H+, proton [thylakoidLumen] + 2 Oxidized ferredoxin [chloroplast] + Plastoquinol-9 [chloroplast]
   Genes: ATShahdara_4G46610
   Note: 10.7554/eLife.49305

13. photosystem I (PSI_h_EXP_5), EC 1.97.1.12
   Oxidized ferredoxin + Photon + Reduced plastocyanin + 0.00779213 prot_G00166 + 0.0102082 prot_G00210 + 0.00905254 prot_G00225 + 0.0144818 prot_G00245 + 0.0133628 prot_G00297 + 0.0110078 prot_G00567 + 0.00904034 prot_G00832 + 0.0137037 prot_G01132 + 0.00888745 prot_G01192 + 0.0110085 prot_G01423 + 0.0496691 prot_G01585 + 0.0500043 prot_G01592 + 0.00296727 prot_P56768 + 0.00359532 prot_P56769 + 0.00648722 prot_P62090 → Reduced ferredoxin + Oxidized plastocyanin  (chloroplast)
   Genes: ATShahdara_CG10040 and ATShahdara_CG10050 and ATShahdara_1G12040 and ATShahdara_1G17110 and ATShahdara_1G37090 and ATShahdara_1G38010 and ATShahdara_1G51000 and ATShahdara_2G44720 and ATShahdara_3G25350 and ATShahdara_4G19740 and ATShahdara_4G35780 and ATShahdara_5G62500 and AtCg00510 and AtCg00630 and AtCg01060
   KEGG R09542; MetaNetX MNXR112961

14. ferredoxin---quinone oxidoreductase (H+-translocating); NDH-1L complex; 7.1.1.10 (NDH_h_EXP_14), EC 7.1.1.-
   6 H+, proton [chloroplast] + 2 Reduced ferredoxin [chloroplast] + Plastoquinone-9 [chloroplast] + 0.0788756 prot_G01238 [chloroplast] → 4 H+, proton [thylakoidLumen] + 2 Oxidized ferredoxin [chloroplast] + Plastoquinol-9 [chloroplast]
   Genes: ATShahdara_5G20960
   Note: 10.7554/eLife.49305

15. photosystem I (PSI_h_EXP_6), EC 1.97.1.12
   Oxidized ferredoxin + Photon + Reduced plastocyanin + 0.00779213 prot_G00166 + 0.0102082 prot_G00210 + 0.00905254 prot_G00225 + 0.0144818 prot_G00245 + 0.00900086 prot_G00529 + 0.0110078 prot_G00567 + 0.00904034 prot_G00832 + 0.0137037 prot_G01132 + 0.01352 prot_G01179 + 0.0110085 prot_G01423 + 0.0496691 prot_G01585 + 0.0500043 prot_G01592 + 0.00296727 prot_P56768 + 0.00359532 prot_P56769 + 0.00648722 prot_P62090 → Reduced ferredoxin + Oxidized plastocyanin  (chloroplast)
   Genes: ATShahdara_CG10040 and ATShahdara_CG10050 and ATShahdara_1G17110 and ATShahdara_1G37090 and ATShahdara_1G38010 and ATShahdara_1G51000 and ATShahdara_2G19630 and ATShahdara_2G44720 and ATShahdara_3G25350 and ATShahdara_4G13000 and ATShahdara_4G19740 and ATShahdara_5G62500 and AtCg00510 and AtCg00630 and AtCg01060
   KEGG R09542; MetaNetX MNXR112961

16. ferredoxin---quinone oxidoreductase (H+-translocating); NDH-1L complex; 7.1.1.10 (NDH_h_EXP_15), EC 7.1.1.-
   6 H+, proton [chloroplast] + 2 Reduced ferredoxin [chloroplast] + Plastoquinone-9 [chloroplast] + 1.38469 prot_G01513 [chloroplast] → 4 H+, proton [thylakoidLumen] + 2 Oxidized ferredoxin [chloroplast] + Plastoquinol-9 [chloroplast]
   Genes: ATShahdara_5G42850
   Note: 10.7554/eLife.49305

17. photosystem I (PSI_h_EXP_7), EC 1.97.1.12
   Oxidized ferredoxin + Photon + Reduced plastocyanin + 0.00779213 prot_G00166 + 0.0102082 prot_G00210 + 0.00905254 prot_G00225 + 0.0144818 prot_G00245 + 0.00908125 prot_G00388 + 0.0110078 prot_G00567 + 0.0137037 prot_G01132 + 0.01352 prot_G01179 + 0.00888745 prot_G01192 + 0.0110085 prot_G01423 + 0.0496691 prot_G01585 + 0.0500043 prot_G01592 + 0.00296727 prot_P56768 + 0.00359532 prot_P56769 + 0.00648722 prot_P62090 → Reduced ferredoxin + Oxidized plastocyanin  (chloroplast)
   Genes: ATShahdara_CG10040 and ATShahdara_CG10050 and ATShahdara_1G17110 and ATShahdara_1G37090 and ATShahdara_1G38010 and ATShahdara_1G47770 and ATShahdara_1G51000 and ATShahdara_2G44720 and ATShahdara_4G13000 and ATShahdara_4G19740 and ATShahdara_4G35780 and ATShahdara_5G62500 and AtCg00510 and AtCg00630 and AtCg01060
   KEGG R09542; MetaNetX MNXR112961

18. ferredoxin---quinone oxidoreductase (H+-translocating); NDH-1L complex; 7.1.1.10 (NDH_h_EXP_16), EC 7.1.1.-
   6 H+, proton [chloroplast] + 2 Reduced ferredoxin [chloroplast] + Plastoquinone-9 [chloroplast] + 7.74289 prot_G01347 [chloroplast] → 4 H+, proton [thylakoidLumen] + 2 Oxidized ferredoxin [chloroplast] + Plastoquinol-9 [chloroplast]
   Genes: ATShahdara_5G56930
   Note: 10.7554/eLife.49305

19. photosystem I (PSI_h_EXP_8), EC 1.97.1.12
   Oxidized ferredoxin + Photon + Reduced plastocyanin + 0.00779213 prot_G00166 + 0.0102082 prot_G00210 + 0.00905254 prot_G00225 + 0.0144818 prot_G00245 + 0.0110078 prot_G00567 + 0.00904034 prot_G00832 + 0.0137037 prot_G01132 + 0.01352 prot_G01179 + 0.00888745 prot_G01192 + 0.0110085 prot_G01423 + 0.0496691 prot_G01585 + 0.0500043 prot_G01592 + 0.00296727 prot_P56768 + 0.00359532 prot_P56769 + 0.00648722 prot_P62090 → Reduced ferredoxin + Oxidized plastocyanin  (chloroplast)
   Genes: ATShahdara_CG10040 and ATShahdara_CG10050 and ATShahdara_1G17110 and ATShahdara_1G37090 and ATShahdara_1G38010 and ATShahdara_1G51000 and ATShahdara_2G44720 and ATShahdara_3G25350 and ATShahdara_4G13000 and ATShahdara_4G19740 and ATShahdara_4G35780 and ATShahdara_5G62500 and AtCg00510 and AtCg00630 and AtCg01060
   KEGG R09542; MetaNetX MNXR112961

20. ferredoxin---quinone oxidoreductase (H+-translocating); NDH-1L complex; 7.1.1.10 (NDH_h_EXP_2), EC 7.1.1.-
   6 H+, proton [chloroplast] + 2 Reduced ferredoxin [chloroplast] + Plastoquinone-9 [chloroplast] + 0.924798 prot_G01579 [chloroplast] → 4 H+, proton [thylakoidLumen] + 2 Oxidized ferredoxin [chloroplast] + Plastoquinol-9 [chloroplast]
   Genes: ATShahdara_CG10090
   Note: 10.7554/eLife.49305

21. Ferredoxin:NADP+ oxidoreductase (reversible) (R01195_REV), EC 1.18.1.2
   Nicotinamide adenine dinucleotide phosphate - reduced + 2 Oxidized ferredoxin + 0.127756 prot_G00218 + 0.125181 prot_G01232 → Nicotinamide adenine dinucleotide phosphate + H+, proton + 2 Reduced ferredoxin  (chloroplast)
   Genes: ATShahdara_1G28510 and ATShahdara_5G64730
   KEGG R01195; MetaNetX MNXR99609

22. ferredoxin---quinone oxidoreductase (H+-translocating); NDH-1L complex; 7.1.1.10 (NDH_h_EXP_3), EC 7.1.1.-
   6 H+, proton [chloroplast] + 2 Reduced ferredoxin [chloroplast] + Plastoquinone-9 [chloroplast] + 19.3587 prot_G01594 [chloroplast] → 4 H+, proton [thylakoidLumen] + 2 Oxidized ferredoxin [chloroplast] + Plastoquinol-9 [chloroplast]
   Genes: ATShahdara_CG10310
   Note: 10.7554/eLife.49305

23. Plastoquinol:oxidized-plastocyanin oxidoreductase (R08409), EC 7.1.1.6
   2 H+, proton [chloroplast] + 2 Oxidized plastocyanin [chloroplast] + Plastoquinol-9 [chloroplast] + 0.475146 prot_G01059 [chloroplast] → 4 H+, proton [thylakoidLumen] + 2 Reduced plastocyanin [chloroplast] + Plastoquinone-9 [chloroplast]
   Genes: ATShahdara_4G13510
   KEGG R08409

24. ferredoxin---quinone oxidoreductase (H+-translocating); NDH-1L complex; 7.1.1.10 (NDH_h_EXP_4), EC 7.1.1.-
   6 H+, proton [chloroplast] + 2 Reduced ferredoxin [chloroplast] + Plastoquinone-9 [chloroplast] + 1.99597 prot_G00113 [chloroplast] → 4 H+, proton [thylakoidLumen] + 2 Oxidized ferredoxin [chloroplast] + Plastoquinol-9 [chloroplast]
   Genes: ATShahdara_1G22890
   Note: 10.7554/eLife.49305

25. ferredoxin---quinone oxidoreductase (H+-translocating); NDH-1L complex; 7.1.1.10 (NDH_h_EXP_5), EC 7.1.1.-
   6 H+, proton [chloroplast] + 2 Reduced ferredoxin [chloroplast] + Plastoquinone-9 [chloroplast] + 7.91067 prot_G00132 [chloroplast] → 4 H+, proton [thylakoidLumen] + 2 Oxidized ferredoxin [chloroplast] + Plastoquinol-9 [chloroplast]
   Genes: ATShahdara_1G24720
   Note: 10.7554/eLife.49305

26. ferredoxin---quinone oxidoreductase (H+-translocating); NDH-1L complex; 7.1.1.10 (NDH_h_EXP_6), EC 7.1.1.-
   6 H+, proton [chloroplast] + 2 Reduced ferredoxin [chloroplast] + Plastoquinone-9 [chloroplast] + 27.0518 prot_G00167 [chloroplast] → 4 H+, proton [thylakoidLumen] + 2 Oxidized ferredoxin [chloroplast] + Plastoquinol-9 [chloroplast]
   Genes: ATShahdara_1G27350
   Note: 10.7554/eLife.49305

27. ferredoxin---quinone oxidoreductase (H+-translocating); NDH-1L complex; 7.1.1.10 (NDH_h_EXP_7), EC 7.1.1.-
   6 H+, proton [chloroplast] + 2 Reduced ferredoxin [chloroplast] + Plastoquinone-9 [chloroplast] + 803.255 prot_G00361 [chloroplast] → 4 H+, proton [thylakoidLumen] + 2 Oxidized ferredoxin [chloroplast] + Plastoquinol-9 [chloroplast]
   Genes: ATShahdara_1G63270
   Note: 10.7554/eLife.49305

28. ferredoxin---quinone oxidoreductase (H+-translocating); NDH-1L complex; 7.1.1.10 (NDH_h_EXP_8), EC 7.1.1.-
   6 H+, proton [chloroplast] + 2 Reduced ferredoxin [chloroplast] + Plastoquinone-9 [chloroplast] + 16.1436 prot_G00246 [chloroplast] → 4 H+, proton [thylakoidLumen] + 2 Oxidized ferredoxin [chloroplast] + Plastoquinol-9 [chloroplast]
   Genes: ATShahdara_1G67100
   Note: 10.7554/eLife.49305

29. ferredoxin---quinone oxidoreductase (H+-translocating); NDH-1L complex; 7.1.1.10 (NDH_h_EXP_9), EC 7.1.1.-
   6 H+, proton [chloroplast] + 2 Reduced ferredoxin [chloroplast] + Plastoquinone-9 [chloroplast] + 642.999 prot_G00530 [chloroplast] → 4 H+, proton [thylakoidLumen] + 2 Oxidized ferredoxin [chloroplast] + Plastoquinol-9 [chloroplast]
   Genes: ATShahdara_2G37520
   Note: 10.7554/eLife.49305

30. photosystem II (PSII_h_EXP_1), EC 1.10.3.9
   2 H2O, water [chloroplast] + 4 H+, proton [chloroplast] + 4 Photon [chloroplast] + 2 Plastoquinone-9 [chloroplast] + 0.00585607 prot_G00108 [chloroplast] + 0.0043989 prot_G00232 [chloroplast] + 0.00847227 prot_G00265 [chloroplast] + 0.00851752 prot_G00310 [chloroplast] + 0.00354605 prot_G00484 [chloroplast] + 0.00411388 prot_G00564 [chloroplast] + 0.00334461 prot_G00753 [chloroplast] + 0.010598 prot_G00867 [chloroplast] + 0.00747528 prot_G01198 [chloroplast] + 0.0170967 prot_G01570 [chloroplast] + 0.0118793 prot_G01588 [chloroplast] + 0.0266649 prot_G01600 [chloroplast] + 0.0144323 prot_P56761 [chloroplast] + 0.00342562 prot_P56779 [chloroplast] + 0.00281071 prot_P56780 [chloroplast] + 0.00150243 prot_P56781 [chloroplast] + 0.0025454 prot_P56782 [chloroplast] + 0.00239724 prot_P56790 [chloroplast] + 0.00163125 prot_P60129 [chloroplast] + 0.00139477 prot_P61839 [chloroplast] + 0.00161446 prot_P62095 [chloroplast] + 0.00152104 prot_P62100 [chloroplast] + 0.00138054 prot_P62109 [chloroplast] + 0.00172321 prot_P62113 [chloroplast] → O2, oxygen [chloroplast] + 4 H+, proton [thylakoidLumen] + 2 Plastoquinol-9 [chloroplast]
   Genes: ATShahdara_CG10020 and ATShahdara_CG10160 and ATShahdara_CG10280 and ATShahdara_1G15490 and ATShahdara_1G42710 and ATShahdara_1G60400 and ATShahdara_1G71040 and ATShahdara_2G13750 and ATShahdara_2G28940 and ATShahdara_3G30350 and ATShahdara_3G46630 and ATShahdara_4G14120 and AtCg00070 and AtCg00080 and AtCg00220 and AtCg00270 and AtCg00300 and AtCg00550 and AtCg00560 and AtCg00570 and AtCg00580 and AtCg00690 and AtCg00700 and AtCg00710
   KEGG R09503; MetaNetX MNXR112923

31. photosystem II (PSII_h_EXP_2), EC 1.10.3.9
   2 H2O, water [chloroplast] + 4 H+, proton [chloroplast] + 4 Photon [chloroplast] + 2 Plastoquinone-9 [chloroplast] + 0.00585607 prot_G00108 [chloroplast] + 0.0043989 prot_G00232 [chloroplast] + 0.00847227 prot_G00265 [chloroplast] + 0.00851752 prot_G00310 [chloroplast] + 0.00354605 prot_G00484 [chloroplast] + 0.00411388 prot_G00564 [chloroplast] + 0.00334461 prot_G00753 [chloroplast] + 0.010598 prot_G00867 [chloroplast] + 0.00720632 prot_G01189 [chloroplast] + 0.0170967 prot_G01570 [chloroplast] + 0.0118793 prot_G01588 [chloroplast] + 0.0266649 prot_G01600 [chloroplast] + 0.0144323 prot_P56761 [chloroplast] + 0.00342562 prot_P56779 [chloroplast] + 0.00281071 prot_P56780 [chloroplast] + 0.00150243 prot_P56781 [chloroplast] + 0.0025454 prot_P56782 [chloroplast] + 0.00239724 prot_P56790 [chloroplast] + 0.00163125 prot_P60129 [chloroplast] + 0.00139477 prot_P61839 [chloroplast] + 0.00161446 prot_P62095 [chloroplast] + 0.00152104 prot_P62100 [chloroplast] + 0.00138054 prot_P62109 [chloroplast] + 0.00172321 prot_P62113 [chloroplast] → O2, oxygen [chloroplast] + 4 H+, proton [thylakoidLumen] + 2 Plastoquinol-9 [chloroplast]
   Genes: ATShahdara_CG10020 and ATShahdara_CG10160 and ATShahdara_CG10280 and ATShahdara_1G15490 and ATShahdara_1G42710 and ATShahdara_1G60400 and ATShahdara_1G71040 and ATShahdara_2G13750 and ATShahdara_2G28940 and ATShahdara_3G30350 and ATShahdara_3G46630 and ATShahdara_4G28200 and AtCg00070 and AtCg00080 and AtCg00220 and AtCg00270 and AtCg00300 and AtCg00550 and AtCg00560 and AtCg00570 and AtCg00580 and AtCg00690 and AtCg00700 and AtCg00710
   KEGG R09503; MetaNetX MNXR112923

32. photosystem II (PSII_h_EXP_3), EC 1.10.3.9
   2 H2O, water [chloroplast] + 4 H+, proton [chloroplast] + 4 Photon [chloroplast] + 2 Plastoquinone-9 [chloroplast] + 0.00585607 prot_G00108 [chloroplast] + 0.0043989 prot_G00232 [chloroplast] + 0.00847227 prot_G00265 [chloroplast] + 0.00851752 prot_G00310 [chloroplast] + 0.00354605 prot_G00484 [chloroplast] + 0.00411388 prot_G00564 [chloroplast] + 0.00334461 prot_G00753 [chloroplast] + 0.00747528 prot_G01198 [chloroplast] + 0.0106338 prot_G01486 [chloroplast] + 0.0170967 prot_G01570 [chloroplast] + 0.0118793 prot_G01588 [chloroplast] + 0.0266649 prot_G01600 [chloroplast] + 0.0144323 prot_P56761 [chloroplast] + 0.00342562 prot_P56779 [chloroplast] + 0.00281071 prot_P56780 [chloroplast] + 0.00150243 prot_P56781 [chloroplast] + 0.0025454 prot_P56782 [chloroplast] + 0.00239724 prot_P56790 [chloroplast] + 0.00163125 prot_P60129 [chloroplast] + 0.00139477 prot_P61839 [chloroplast] + 0.00161446 prot_P62095 [chloroplast] + 0.00152104 prot_P62100 [chloroplast] + 0.00138054 prot_P62109 [chloroplast] + 0.00172321 prot_P62113 [chloroplast] → O2, oxygen [chloroplast] + 4 H+, proton [thylakoidLumen] + 2 Plastoquinol-9 [chloroplast]
   Genes: ATShahdara_CG10020 and ATShahdara_CG10160 and ATShahdara_CG10280 and ATShahdara_1G15490 and ATShahdara_1G42710 and ATShahdara_1G60400 and ATShahdara_1G71040 and ATShahdara_2G13750 and ATShahdara_2G28940 and ATShahdara_3G30350 and ATShahdara_4G14120 and ATShahdara_5G65090 and AtCg00070 and AtCg00080 and AtCg00220 and AtCg00270 and AtCg00300 and AtCg00550 and AtCg00560 and AtCg00570 and AtCg00580 and AtCg00690 and AtCg00700 and AtCg00710
   KEGG R09503; MetaNetX MNXR112923

33. photosystem II (PSII_h_EXP_4), EC 1.10.3.9
   2 H2O, water [chloroplast] + 4 H+, proton [chloroplast] + 4 Photon [chloroplast] + 2 Plastoquinone-9 [chloroplast] + 0.00585607 prot_G00108 [chloroplast] + 0.0043989 prot_G00232 [chloroplast] + 0.00847227 prot_G00265 [chloroplast] + 0.00851752 prot_G00310 [chloroplast] + 0.00354605 prot_G00484 [chloroplast] + 0.00411388 prot_G00564 [chloroplast] + 0.00334461 prot_G00753 [chloroplast] + 0.00720632 prot_G01189 [chloroplast] + 0.0106338 prot_G01486 [chloroplast] + 0.0170967 prot_G01570 [chloroplast] + 0.0118793 prot_G01588 [chloroplast] + 0.0266649 prot_G01600 [chloroplast] + 0.0144323 prot_P56761 [chloroplast] + 0.00342562 prot_P56779 [chloroplast] + 0.00281071 prot_P56780 [chloroplast] + 0.00150243 prot_P56781 [chloroplast] + 0.0025454 prot_P56782 [chloroplast] + 0.00239724 prot_P56790 [chloroplast] + 0.00163125 prot_P60129 [chloroplast] + 0.00139477 prot_P61839 [chloroplast] + 0.00161446 prot_P62095 [chloroplast] + 0.00152104 prot_P62100 [chloroplast] + 0.00138054 prot_P62109 [chloroplast] + 0.00172321 prot_P62113 [chloroplast] → O2, oxygen [chloroplast] + 4 H+, proton [thylakoidLumen] + 2 Plastoquinol-9 [chloroplast]
   Genes: ATShahdara_CG10020 and ATShahdara_CG10160 and ATShahdara_CG10280 and ATShahdara_1G15490 and ATShahdara_1G42710 and ATShahdara_1G60400 and ATShahdara_1G71040 and ATShahdara_2G13750 and ATShahdara_2G28940 and ATShahdara_3G30350 and ATShahdara_4G28200 and ATShahdara_5G65090 and AtCg00070 and AtCg00080 and AtCg00220 and AtCg00270 and AtCg00300 and AtCg00550 and AtCg00560 and AtCg00570 and AtCg00580 and AtCg00690 and AtCg00700 and AtCg00710
   KEGG R09503; MetaNetX MNXR112923

34. Ferredoxin:NADP+ oxidoreductase (R01195), EC 1.18.1.2
   Nicotinamide adenine dinucleotide phosphate + H+, proton + 2 Reduced ferredoxin + 0.0159694 prot_G00218 + 0.0156477 prot_G01232 → Nicotinamide adenine dinucleotide phosphate - reduced + 2 Oxidized ferredoxin  (chloroplast)
   Genes: ATShahdara_1G28510 and ATShahdara_5G64730
   KEGG R01195; MetaNetX MNXR99609